Gut microbiome atlas model msp_1019: Benzoate degradation
Organism: Oxalobacter formigenes 1 (metagenomic species pangenome msp_1019)
6 reactions.
The model file names no subsystems; reactions are grouped by the subsystem or pathway that their identifiers have in BiGG, VMH, KEGG or MetaCyc, so a group may be only a fragment of its pathway.

1. 4-hydroxybenzoate,NADPH:oxygen oxidoreductase (1-hydroxylating,, EC 1.14.13.64
   NADPH + O2 + 2 H+ + 4-Hydroxybenzoate -> H2O + NADP + CO2 + Quinol  (cytosol)

2. 4-Oxalocrotonate carboxy-lyase, EC 4.1.1.77
   H+ + 4-Oxalocrotonate <-> CO2 + Oxopent-4-enoate  (cytosol)

3. Glutaconyl-1-CoA carboxy-lyase, EC 4.1.1.70
   H+ + Glutaconyl-1-CoA -> CO2 + Crotonyl-CoA  (cytosol)

4. 4-Carboxymuconolactone carboxy-lyase, EC 4.1.1.44
   H+ + 4-Carboxymuconolactone <-> CO2 + 3-oxoadipate-enol-lactone  (cytosol)

5. 4-Carboxymethylbut-3-en-4-olide enol-lactonohydrolase, EC 3.1.1.24
   H2O + 3-oxoadipate-enol-lactone -> H+ + 3-Oxoadipate  (cytosol)

6. 2-Hydroxy-4-oxobutane-1,2,4-tricarboxylate 2,3-hydro-lyase, EC 4.2.1.83
   4-Carboxy-4-hydroxy-2-oxoadipate <-> H2O + 4-Oxalomesaconate  (cytosol)